One subsystem of Clostridium_innocuum_HFG2 (aitorres2/Analysis-of-Metabolic-Interactions-in-a-Synthetic-Consortium-Including-Butyrogenic-Gut-Microbes), a genome-scale metabolic model of [Clostridium] innocuum: 3 reactions and 3 genes.

reaction | equation | compartment | EC | gene rule | PMID
1-Deoxy-D-xylulose-5-phosphate pyruvate-lyase (carboxylating) | H+ + Pyruvate + Glyceraldehyde3-phosphate -> CO2 + 1-deoxy-D-xylulose5-phosphate | cytosol | 2.2.1.7, 4.1.3.37 | contig_3_178558_176762 | -
RXN-9787 | L-Cysteine + a [ThiI sulfur-carrier protein]-L-cysteine -> L-Alanine + a ThiI persulfide | cytosol | 2.8.1.7 | contig_58_60166_61332 or contig_58_143362_144462 | -
RXN-9788 | 2 Reducedferredoxin + a ThiI persulfide + Adenylated-ThiS-Proteins -> AMP + 2 Oxidizedferredoxin + a [ThiI sulfur-carrier protein]-L-cysteine + C-terminal Gly-NH-CH(2)-C(O)SH residue | cytosol | 2.8.1.7 | contig_58_60166_61332 or contig_58_143362_144462 | -

Genes: contig_3_178558_176762, contig_58_60166_61332, contig_58_143362_144462

Subsystem: THIAZOLE-SYN-GS1